# Glycolysis / Gluconeogenesis - Wolbachia endosymbiont of Drosophila willistoni
KEGG pathway wenw00010
Organism: Wolbachia endosymbiont of Drosophila willistoni (Prokaryotes > Bacteria > Alphaproteobacteria > Wolbachia)
Genes are placed on KEGG's reference pathway by orthology. The organism may not use every step.
Only part of this genome's gene assignments is listed here.
Class: Metabolism > Carbohydrate metabolism

Glycolysis is the process of converting glucose into pyruvate and generating small amounts of ATP (energy) and NADH (reducing power). It is a central pathway that produces important precursor metabolites: six-carbon compounds of glucose-6P and fructose-6P and three-carbon compounds of glycerone-P, glyceraldehyde-3P, glycerate-3P, phosphoenolpyruvate, and pyruvate. Acetyl-CoA, another important precursor metabolite, is produced by oxidative decarboxylation of pyruvate. When the enzyme genes of this pathway are examined in completely sequenced genomes, the reaction steps of three-carbon compounds from glycerone-P to pyruvate form a conserved core module, which is found in almost all organisms and which sometimes contains operon structures in bacterial genomes. Gluconeogenesis is a synthesis pathway of glucose from noncarbohydrate precursors. It is essentially a reversal of glycolysis with minor variations of alternative paths.

## Reactions
- 3-Phospho-D-glyceroyl phosphate <=> 3-Phospho-D-glycerate. ATP + 3-Phospho-D-glycerate <=> ADP + 3-Phospho-D-glyceroyl phosphate (R01512, EC 2.7.2.3). Catalysed by phosphoglycerate kinase: ABL518_01235.
- 3-Phospho-D-glycerate <=> 2-Phospho-D-glycerate. 2-Phospho-D-glycerate <=> 3-Phospho-D-glycerate (R01518, EC 5.4.2.12). Catalysed by 2,3-bisphosphoglycerate-independent phosphoglycerate mutase: gpmI (ABL518_06230).
- 2-Phospho-D-glycerate <=> Phosphoenolpyruvate. 2-Phospho-D-glycerate <=> Phosphoenolpyruvate + H2O (R00658, EC 4.2.1.11). Catalysed by enolase 1/2/3: eno (ABL518_03740).
- D-Fructose 1,6-bisphosphate => D-Fructose 6-phosphate. D-Fructose 1,6-bisphosphate + H2O <=> D-Fructose 6-phosphate + Orthophosphate (R00762, EC 3.1.3.11). Catalysed by fructose-1,6-bisphosphatase II: glpX (ABL518_05370).
- Pyruvate + Thiamin diphosphate => 2-(alpha-Hydroxyethyl)thiamine diphosphate. Pyruvate + Thiamin diphosphate <=> 2-(alpha-Hydroxyethyl)thiamine diphosphate + CO2 (R00014, EC 1.2.4.1). Catalysed by pyruvate dehydrogenase E1 component subunit alpha: pdhA (ABL518_04105); pyruvate dehydrogenase E1 component subunit beta: ABL518_03830.
- 2-(alpha-Hydroxyethyl)thiamine diphosphate + Enzyme N6-(lipoyl)lysine <=> [Dihydrolipoyllysine-residue acetyltransferase] S-acetyldihydrolipoyllysine + Thiamin diphosphate (R03270, EC 1.2.4.1). Catalysed by pyruvate dehydrogenase E1 component subunit alpha: pdhA; pyruvate dehydrogenase E1 component subunit beta: ABL518_03830.
- Enzyme N6-(dihydrolipoyl)lysine <=> Enzyme N6-(lipoyl)lysine. Enzyme N6-(dihydrolipoyl)lysine + NAD+ <=> Enzyme N6-(lipoyl)lysine + NADH + H+ (R07618, EC 1.8.1.4). Catalysed by dihydrolipoyl dehydrogenase: lpdA (ABL518_04600), lpdA (ABL518_05685).
- Pyruvate <=> Phosphoenolpyruvate. ATP + Pyruvate + Orthophosphate <=> AMP + Phosphoenolpyruvate + Diphosphate (R00206, EC 2.7.9.1). Catalysed by pyruvate, orthophosphate dikinase: ppdK (ABL518_05380).
